One subsystem of AGORA2 Escherichia coli p0305293 4, a genome-scale metabolic model of Escherichia coli p0305293 4, version 2.01: 11 reactions and 13 genes.

1. Acetoacetyl Coenzyme A:Acetate Coa-Transferase, EC 6.2.1.16
   Acetoacetate + ATP + CoA -> Acetoacetyl-CoA + AMP + Diphosphate  (cytosol)
   Genes: unknown gene and ECP03052934_RS12515
   Rhea 16120; KEGG R01357; MetaNetX MNXR95136

2. Methylmalonyl-CoA mutase, EC 5.4.99.2
   Succinyl-CoA <-> (R)-methylmalonyl-CoA(5-)  (cytosol)
   Genes: ECP03052934_RS17795
   MetaNetX MNXR3604

3. 2-Oxobutanoate formate lyase, EC 2.3.1.54
   2-Oxobutanoate + CoA -> Formate + Propanoyl-CoA  (cytosol)
   Genes: (ECP03052934_RS19240 or ECP03052934_RS23520 or ECP03052934_RS06540) or ECP03052934_RS19240
   MetaNetX MNXR3938

4. 2-Methylcitrate Synthase, EC 2.3.3.5
   H2O + Oxaloacetate + Propanoyl-CoA -> 2-methylcitrate(3-) + CoA + H+  (cytosol)
   Genes: ECP03052934_RS03750
   Rhea 23783; KEGG R00931; MetaNetX MNXR101417

5. 2-methylcitrate dehydratase, EC 4.2.1.79
   2-methylcitrate(3-) -> (Z)-but-2-ene-1,2,3-tricarboxylate + H2O  (cytosol)
   Genes: ECP03052934_RS03755
   MetaNetX MNXR33677

6. 2-methylisocitrate dehydratase, EC 4.2.1.99
   (Z)-but-2-ene-1,2,3-tricarboxylate + H2O -> (2S,3R)-3-hydroxybutane-1,2,3-tricarboxylate  (cytosol)

7. methylisocitrate lyase, EC 4.1.3.30
   (2S,3R)-3-hydroxybutane-1,2,3-tricarboxylate <-> Pyruvate + Succinate  (cytosol)
   Genes: ECP03052934_RS03745
   MetaNetX MNXR3442

8. Phosphate acetyltransferase, EC 2.3.1.8
   phosphate + Propanoyl-CoA -> CoA + Propanoyl phosphate  (cytosol)
   Genes: ECP03052934_RS14620
   MetaNetX MNXR4501

9. Propionate kinase, EC 2.7.2.1
   ADP + Propanoyl phosphate <-> ATP + Propionate  (cytosol)
   Genes: (ECP03052934_RS14615 or ECP03052934_RS19245) or ECP03052934_RS19245
   MetaNetX MNXR4375

10. Acetate Coenzyme A Ligase (ADP-Forming), EC 6.2.1.13
   ATP + CoA + Propionate -> ADP + phosphate + Propanoyl-CoA  (cytosol)
   Genes: ECP03052934_RS03760 and ECP03052934_RS24145
   MetaNetX MNXR95221

11. Acetyl Coenzyme A Synthase (Propionate), EC 6.2.1.17
   ATP + CoA + Propionate -> AMP + Propanoyl-CoA + Diphosphate  (cytosol)
   Genes: ECP03052934_RS03760
   MetaNetX MNXR95222

Subsystem: Propanoate metabolism